One subsystem of Prevotella_stercorea_DSM_18206 (opencobra/cobratoolbox), a genome-scale metabolic model of Leyella stercorea DSM 18206: 79 reactions and 3 genes.

1. 3-oxoacyl-[acyl-carrier-protein] synthase (n-C10:0), EC 2.3.1.86
   H+ + Malonyl-[acyl-carrier protein] + Octanoyl-ACP (n-C8:0ACP) -> acyl carrier protein + 3-Oxodecanoyl-[acyl-carrier protein] + CO2  (cytosol)
   Genes: g.23116.CDS.427 and g.23116.CDS.1062

2. 3-oxoacyl-[acyl-carrier-protein] reductase (n-C10:0), EC 1.1.1.100, 2.3.1.-, 2.3.1.85
   H+ + 3-Oxodecanoyl-[acyl-carrier protein] + NADPH <-> (R)-3-Hydroxydecanoyl-[acyl-carrier protein] + NADP+  (cytosol)
   Genes: g.23116.CDS.1445

3. acyl-[acyl-carrier-protein] synthetase  (n-C18:0), EC 6.2.1.20
   acyl carrier protein + ATP + octadecanoate (n-C18:0) -> AMP + Diphosphate + Octadecanoyl-ACP (n-C18:0ACP)  (cytosol)

4. acyl-[acyl-carrier-protein] synthetase  (n-C12:0), EC 6.2.1.
   acyl carrier protein + ATP + laurate -> Dodecanoyl-ACP (n-C12:0ACP) + AMP + Diphosphate  (cytosol)

5. 3-oxoacyl-[acyl-carrier-protein] synthase (n-C14:0), EC 2.3.1.86
   H+ + Malonyl-[acyl-carrier protein] + Dodecanoyl-ACP (n-C12:0ACP) -> acyl carrier protein + 3-Oxotetradecanoyl-[acyl-carrier protein] + CO2  (cytosol)
   Genes: g.23116.CDS.427 and g.23116.CDS.1062

6. 3-oxoacyl-[acyl-carrier-protein] reductase (n-C14:0), EC 1.1.1.100, 2.3.1.-, 2.3.1.85
   H+ + NADPH + 3-Oxotetradecanoyl-[acyl-carrier protein] <-> NADP+ + (R)-3-Hydroxytetradecanoyl-[acyl-carrier protein]  (cytosol)
   Genes: g.23116.CDS.1445

7. 10-methyl-undecanoyl-ACPmalonyl-[acyl-carrier-protein] C-acyltransferase (decarboxylating)
   H+ + Malonyl-[acyl-carrier protein] + 10-methyl-undecanoyl-ACP -> acyl carrier protein + 12-methyl-3-oxo-tridecanoyl-ACP + CO2  (cytosol)
   Genes: g.23116.CDS.427 and g.23116.CDS.1062

8. 12-methyl-3-oxo-tridecanoyl-ACPNADP+ oxidoreductase
   H+ + NADPH + 12-methyl-3-oxo-tridecanoyl-ACP <-> NADP+ + 12-methyl-3-hydroxy-tridecanoyl-ACP  (cytosol)
   Genes: g.23116.CDS.1445

9. 3-oxoacyl-[acyl-carrier-protein] synthase (n-C12:0), EC 2.3.1.86
   H+ + Malonyl-[acyl-carrier protein] + Decanoyl-ACP (n-C10:0ACP) -> acyl carrier protein + 3-Oxododecanoyl-[acyl-carrier protein] + CO2  (cytosol)
   Genes: g.23116.CDS.427 and g.23116.CDS.1062

10. 3-oxoacyl-[acyl-carrier-protein] reductase (n-C12:0), EC 1.1.1.100, 2.3.1.-, 2.3.1.85
   H+ + NADPH + 3-Oxododecanoyl-[acyl-carrier protein] <-> NADP+ + (R)-3-Hydroxydodecanoyl-[acyl-carrier protein]  (cytosol)
   Genes: g.23116.CDS.1445

11. 12-methyl-tridecanoyl-ACPmalonyl-[acyl-carrier-protein] C-acyltransferase (decarboxylating)
   H+ + Malonyl-[acyl-carrier protein] + 12-methyl-tridecanoyl-ACP -> acyl carrier protein + 14-methyl-3-oxo-pentadecanoyl-ACP + CO2  (cytosol)
   Genes: g.23116.CDS.427 and g.23116.CDS.1062

12. 14-methyl-3-oxo-pentadecanoyl-ACPNADP+ oxidoreductase
   H+ + NADPH + 14-methyl-3-oxo-pentadecanoyl-ACP <-> NADP+ + 14-methyl-3-hydroxy-pentadecanoyl-ACP  (cytosol)
   Genes: g.23116.CDS.1445

13. 3-oxoacyl-[acyl-carrier-protein] synthase (n-C16:0), EC 2.3.1.86
   H+ + Malonyl-[acyl-carrier protein] + Myristoyl-ACP (n-C14:0ACP) -> acyl carrier protein + 3-Oxohexadecanoyl-[acyl-carrier protein] + CO2  (cytosol)
   Genes: g.23116.CDS.427 and g.23116.CDS.1062

14. 3-oxoacyl-[acyl-carrier-protein] reductase (n-C16:0), EC 1.1.1.100, 2.3.1.-, 2.3.1.85
   H+ + NADPH + 3-Oxohexadecanoyl-[acyl-carrier protein] <-> NADP+ + R-3-hydroxypalmitoyl-[acyl-carrier protein]  (cytosol)
   Genes: g.23116.CDS.1445

15. 3-oxoacyl-[acyl-carrier-protein] synthase (n-C18:0), EC 2.3.1.41
   H+ + Malonyl-[acyl-carrier protein] + Palmitoyl-ACP (n-C16:0ACP) -> acyl carrier protein + 3-Oxooctadecanoyl-[acyl-carrier protein] + CO2  (cytosol)
   Genes: g.23116.CDS.427 and g.23116.CDS.1062

16. 3-oxoacyl-[acyl-carrier-protein] reductase (n-C18:0), EC 1.1.1.100
   H+ + NADPH + 3-Oxooctadecanoyl-[acyl-carrier protein] <-> NADP+ + (R)-3-Hydroxyoctadecanoyl-[acyl-carrier protein]  (cytosol)
   Genes: g.23116.CDS.1445

17. 2-methylpropionyl-ACPmalonyl-[acyl-carrier-protein] C-acyltransferase (decarboxylating)
   H+ + Malonyl-[acyl-carrier protein] + 2-methylpropionyl-ACP,isobutyryl-ACP -> acyl carrier protein + 4-methyl-3-oxo-pentanoyl-ACP + CO2  (cytosol)
   Genes: g.23116.CDS.427 and g.23116.CDS.1062

18. 4-methyl-3-oxo-pentanoyl-ACPNADP+ oxidoreductase
   H+ + NADPH + 4-methyl-3-oxo-pentanoyl-ACP <-> NADP+ + 4-methyl-3-hydroxy-pentanoyl-ACP  (cytosol)
   Genes: g.23116.CDS.1445

19. 3-methylbutanoyl-ACPmalonyl-[acyl-carrier-protein] C-acyltransferase (decarboxylating)
   H+ + Malonyl-[acyl-carrier protein] + 3-methylbutanoyl-ACP,isovaleryl-ACP -> acyl carrier protein + 5-methyl-3-oxo-hexanoyl-ACP + CO2  (cytosol)
   Genes: g.23116.CDS.427 and g.23116.CDS.1062

20. 5-methyl-3-oxo-hexanoyl-ACPNADP+ oxidoreductase
   H+ + NADPH + 5-methyl-3-oxo-hexanoyl-ACP <-> 5-methyl-3-hydroxy-hexanoyl-ACP + NADP+  (cytosol)
   Genes: g.23116.CDS.1445

21. 5-methyl-3-hydroxy-hexanoyl-ACP hydro-lyase
   5-methyl-3-hydroxy-hexanoyl-ACP -> H2O + 5-methyl-trans-hex-2-enoyl-ACP  (cytosol)

22. 5-methyl-trans-hex-2-enoyl-ACPNAD+ oxidoreductase (A-specific)
   H+ + 5-methyl-trans-hex-2-enoyl-ACP + NADH -> 5-methyl-hexanoyl-ACP + NAD+  (cytosol)

23. 5-methyl-hexanoyl-ACPmalonyl-[acyl-carrier-protein] C-acyltransferase (decarboxylating)
   H+ + Malonyl-[acyl-carrier protein] + 5-methyl-hexanoyl-ACP -> acyl carrier protein + 7-methyl-3-oxo-octanoyl-ACP + CO2  (cytosol)
   Genes: g.23116.CDS.427 and g.23116.CDS.1062

24. 7-methyl-3-oxo-octanoyl-ACPNADP+ oxidoreductase
   H+ + NADPH + 7-methyl-3-oxo-octanoyl-ACP <-> 7-methyl-3-hydroxy-octanoyl-ACP + NADP+  (cytosol)
   Genes: g.23116.CDS.1445

25. 7-methyl-3-hydroxy-octanoyl-ACP hydro-lyase
   7-methyl-3-hydroxy-octanoyl-ACP -> H2O + 7-methyl-trans-oct-2-enoyl-ACP  (cytosol)

26. 7-methyl-trans-oct-2-enoyl-ACPNAD+ oxidoreductase (A-specific)
   H+ + 7-methyl-trans-oct-2-enoyl-ACP + NADH -> 7-methyl-octanoyl-ACP + NAD+  (cytosol)

27. 7-methyl-octanoyl-ACPmalonyl-[acyl-carrier-protein] C-acyltransferase (decarboxylating)
   H+ + Malonyl-[acyl-carrier protein] + 7-methyl-octanoyl-ACP -> acyl carrier protein + 9-methyl-3-oxo-decanoyl-ACP + CO2  (cytosol)
   Genes: g.23116.CDS.427 and g.23116.CDS.1062

28. 9-methyl-3-oxo-decanoyl-ACPNADP+ oxidoreductase
   H+ + NADPH + 9-methyl-3-oxo-decanoyl-ACP <-> 9-methyl-3-hydroxy-decanoyl-ACP + NADP+  (cytosol)
   Genes: g.23116.CDS.1445

29. 9-methyl-3-hydroxy-decanoyl-ACP hydro-lyase
   9-methyl-3-hydroxy-decanoyl-ACP -> H2O + 9-methyl-trans-dec-2-enoyl-ACP  (cytosol)

30. 9mtdec2eACP[c][e]:nad[c]P+ oxidoreductase (A-specific
   H+ + 9-methyl-trans-dec-2-enoyl-ACP + NADPH -> NADP+ + 9-methyl-decanoyl-ACP  (cytosol)

31. 9-methyl-decanoyl-ACPmalonyl-[acyl-carrier-protein] C-acyltransferase (decarboxylating)
   H+ + Malonyl-[acyl-carrier protein] + 9-methyl-decanoyl-ACP -> acyl carrier protein + 11-methyl-3-oxo-dodecanoyl-ACP + CO2  (cytosol)
   Genes: g.23116.CDS.427 and g.23116.CDS.1062

32. 11-methyl-3-oxo-dodecanoyl-ACPNADP+ oxidoreductase
   H+ + NADPH + 11-methyl-3-oxo-dodecanoyl-ACP <-> 11-methyl-3-hydroxy-dodecanoyl-ACP + NADP+  (cytosol)
   Genes: g.23116.CDS.1445

33. 11-methyl-3-hydroxy-dodecanoyl-ACP hydro-lyase
   11-methyl-3-hydroxy-dodecanoyl-ACP -> H2O + 11-methyl-trans-dodec-2-enoyl-ACP  (cytosol)

34. 11mtddec2eACP[c][e]:nad[c]P+ oxidoreductase (A-specific)
   H+ + 11-methyl-trans-dodec-2-enoyl-ACP + NADPH -> NADP+ + 11-methyl-dodecanoyl-ACP  (cytosol)

35. 11-methyl-dodecanoyl-ACPmalonyl-[acyl-carrier-protein] C-acyltransferase (decarboxylating)
   H+ + Malonyl-[acyl-carrier protein] + 11-methyl-dodecanoyl-ACP -> acyl carrier protein + 13-methyl-3-oxo-tetra-decanoyl-ACP + CO2  (cytosol)
   Genes: g.23116.CDS.427 and g.23116.CDS.1062

36. 13-methyl-3-oxo-tetra-decanoyl-ACPNADP+ oxidoreductase
   H+ + NADPH + 13-methyl-3-oxo-tetra-decanoyl-ACP <-> 13-methyl-3-hydroxy-tetra-decanoyl-ACP + NADP+  (cytosol)
   Genes: g.23116.CDS.1445

37. 13-methyl-3-hydroxy-tetra-decanoyl-ACP hydro-lyase
   13-methyl-3-hydroxy-tetra-decanoyl-ACP -> H2O + 13-methyl-trans-tetra-dec-2-enoyl-ACP  (cytosol)

38. 13-methyl-trans-tetra-dec-2-enoyl-ACPNAD+ oxidoreductase (A-specific)
   H+ + 13-methyl-trans-tetra-dec-2-enoyl-ACP + NADH -> 13-methyl-tetra-decanoyl-ACP + NAD+  (cytosol)

39. 13-methyl-tetra-decanoyl-ACPmalonyl-[acyl-carrier-protein] C-acyltransferase (decarboxylating)
   H+ + Malonyl-[acyl-carrier protein] + 13-methyl-tetra-decanoyl-ACP -> acyl carrier protein + 15-methyl-3-oxo-hexa-decanoyl-ACP + CO2  (cytosol)
   Genes: g.23116.CDS.427 and g.23116.CDS.1062

40. 15-methyl-3-oxo-hexa-decanoyl-ACPNADP+ oxidoreductase
   H+ + NADPH + 15-methyl-3-oxo-hexa-decanoyl-ACP <-> 15-methyl-3-hydroxy-hexa-decanoyl-ACP + NADP+  (cytosol)
   Genes: g.23116.CDS.1445

41. 15-methyl-3-hydroxy-hexa-decanoyl-ACP hydro-lyase
   15-methyl-3-hydroxy-hexa-decanoyl-ACP -> H2O + 15-methyl-trans-hexa-dec-2-enoyl-ACP  (cytosol)

42. 15mtpalm2eACP[c][e]:nad[c]P+ oxidoreductase (A-specific)
   H+ + 15-methyl-trans-hexa-dec-2-enoyl-ACP + NADPH -> NADP+ + 15-methyl-hexa-decanoyl-ACP  (cytosol)

43. 4-methyl-3-oxo-hexanoyl-ACPmalonyl-[acyl-carrier-protein] C-acyltransferase (decarboxylating)
   H+ + 2-methylbutanoyl-ACP,2-methylbutyryl-ACP + Malonyl-[acyl-carrier protein] -> acyl carrier protein + 4-methyl-3-oxo-hexanoyl-ACP + CO2  (cytosol)
   Genes: g.23116.CDS.427 and g.23116.CDS.1062

44. 4-methyl-3-oxo-hexanoyl-ACPNADP+ oxidoreductase
   H+ + NADPH + 4-methyl-3-oxo-hexanoyl-ACP <-> 4-methyl-3-hydroxy-hexanoyl-ACP + NADP+  (cytosol)
   Genes: g.23116.CDS.1445

45. 4-methyl-3-hydroxy-hexanoyl-ACP hydro-lyase
   4-methyl-3-hydroxy-hexanoyl-ACP -> H2O + 4-methyl-trans-hex-2-enoyl-ACP  (cytosol)

46. 4-methyl-trans-hex-2-enoyl-ACPNAD+ oxidoreductase (A-specific)
   H+ + 4-methyl-trans-hex-2-enoyl-ACP + NADH -> 4-methyl-hexanoyl-ACP + NAD+  (cytosol)

47. 4-methyl-hexanoyl-ACPmalonyl-[acyl-carrier-protein] C-acyltransferase (decarboxylating)
   H+ + Malonyl-[acyl-carrier protein] + 4-methyl-hexanoyl-ACP -> acyl carrier protein + 6-methyl-3-oxo-octanoyl-ACP + CO2  (cytosol)
   Genes: g.23116.CDS.427 and g.23116.CDS.1062

48. 6-methyl-3-oxo-octanoyl-ACPNADP+ oxidoreductase
   H+ + NADPH + 6-methyl-3-oxo-octanoyl-ACP <-> 6-methyl-3-hydroxy-octanoyl-ACP + NADP+  (cytosol)
   Genes: g.23116.CDS.1445

49. 6-methyl-3-hydroxy-octanoyl-ACP hydro-lyase
   6-methyl-3-hydroxy-octanoyl-ACP -> H2O + 6-methyl-trans-oct-2-enoyl-ACP  (cytosol)

50. 6mtoct2eACP[c][e]:nad[c]P+ oxidoreductase (A-specific)
   H+ + 6-methyl-trans-oct-2-enoyl-ACP + NADPH -> NADP+ + 6-methyl-octanoyl-ACP  (cytosol)

51. 6-methyl-octanoyl-ACPmalonyl-[acyl-carrier-protein] C-acyltransferase (decarboxylating)
   H+ + Malonyl-[acyl-carrier protein] + 6-methyl-octanoyl-ACP -> acyl carrier protein + 8-methyl-3-oxo-decanoyl-ACP + CO2  (cytosol)
   Genes: g.23116.CDS.427 and g.23116.CDS.1062

52. 8-methyl-3-oxo-decanoyl-ACPNADP+ oxidoreductase
   H+ + NADPH + 8-methyl-3-oxo-decanoyl-ACP <-> 8-methyl-3-hydroxy-decanoyl-ACP + NADP+  (cytosol)
   Genes: g.23116.CDS.1445

53. 8-methyl-3-hydroxy-decanoyl-ACP hydro-lyase
   8-methyl-3-hydroxy-decanoyl-ACP -> H2O + 8-methyl-trans-dec-2-enoyl-ACP  (cytosol)

54. 8-methyl-trans-dec-2-enoyl-ACPNAD+ oxidoreductase (A-specific)
   H+ + 8-methyl-trans-dec-2-enoyl-ACP + NADH -> 8-methyl-decanoyl-ACP + NAD+  (cytosol)

55. 8-methyl-decanoyl-ACPmalonyl-[acyl-carrier-protein] C-acyltransferase (decarboxylating)
   H+ + Malonyl-[acyl-carrier protein] + 8-methyl-decanoyl-ACP -> acyl carrier protein + 10-methyl-3-oxo-dodecanoyl-ACP + CO2  (cytosol)
   Genes: g.23116.CDS.427 and g.23116.CDS.1062

56. 10-methyl-3-oxo-dodecanoyl-ACPNADP+ oxidoreductase
   H+ + NADPH + 10-methyl-3-oxo-dodecanoyl-ACP <-> 10-methyl-3-hydroxy-dodecanoyl-ACP + NADP+  (cytosol)
   Genes: g.23116.CDS.1445

57. 10-methyl-3-hydroxy-dodecanoyl-ACP hydro-lyase
   10-methyl-3-hydroxy-dodecanoyl-ACP -> H2O + 10-methyl-trans-dodec-2-enoyl-ACP  (cytosol)

58. 10mtddec2eACP[c][e]:nad[c]P+ oxidoreductase (A-specific)
   H+ + 10-methyl-trans-dodec-2-enoyl-ACP + NADPH -> NADP+ + 10-methyl-dodecanoyl-ACP  (cytosol)

59. 10-methyl-dodecanoyl-ACPmalonyl-[acyl-carrier-protein] C-acyltransferase (decarboxylating)
   H+ + Malonyl-[acyl-carrier protein] + 10-methyl-dodecanoyl-ACP -> acyl carrier protein + 12-methyl-3-oxo-tetra-decanoyl-ACP + CO2  (cytosol)
   Genes: g.23116.CDS.427 and g.23116.CDS.1062

60. 12-methyl-3-oxo-tetra-decanoyl-ACPNADP+ oxidoreductase
   H+ + NADPH + 12-methyl-3-oxo-tetra-decanoyl-ACP <-> 12-methyl-3-hydroxy-tetra-decanoyl-ACP + NADP+  (cytosol)
   Genes: g.23116.CDS.1445

61. 12-methyl-3-hydroxy-tetra-decanoyl-ACP hydro-lyase
   12-methyl-3-hydroxy-tetra-decanoyl-ACP -> H2O + 12-methyl-trans-tetra-dec-2-enoyl-ACP  (cytosol)

62. 12-methyl-trans-tetra-dec-2-enoyl-ACPNAD+ oxidoreductase (A-specific)
   H+ + 12-methyl-trans-tetra-dec-2-enoyl-ACP + NADH -> 12-methyl-tetra-decanoyl-ACP + NAD+  (cytosol)

63. 12-methyl-tetra-decanoyl-ACPmalonyl-[acyl-carrier-protein] C-acyltransferase (decarboxylating)
   H+ + Malonyl-[acyl-carrier protein] + 12-methyl-tetra-decanoyl-ACP -> acyl carrier protein + 14-methyl-3-oxo-hexa-decanoyl-ACP + CO2  (cytosol)
   Genes: g.23116.CDS.427 and g.23116.CDS.1062

64. 14-methyl-3-oxo-hexa-decanoyl-ACPNADP+ oxidoreductase
   H+ + NADPH + 14-methyl-3-oxo-hexa-decanoyl-ACP <-> 14-methyl-3-hydroxy-hexa-decanoyl-ACP + NADP+  (cytosol)
   Genes: g.23116.CDS.1445

65. 14-methyl-3-hydroxy-hexa-decanoyl-ACP hydro-lyase
   14-methyl-3-hydroxy-hexa-decanoyl-ACP -> H2O + 14-methyl-trans-hexa-dec-2-enoyl-ACP  (cytosol)

66. 14-methyl-trans-hexa-dec-2-enoyl-ACPNAD+ oxidoreductase (A-specific)
   H+ + 14-methyl-trans-hexa-dec-2-enoyl-ACP + NADH -> 14-methyl-hexa-decanoyl-ACP + NAD+  (cytosol)

67. 4-methyl-pentanoyl-ACPmalonyl-[acyl-carrier-protein] C-acyltransferase (decarboxylating)
   H+ + Malonyl-[acyl-carrier protein] + 4-methyl-pentanoyl-ACP -> acyl carrier protein + 6-methyl-3-oxo-heptanoyl-ACP + CO2  (cytosol)
   Genes: g.23116.CDS.427 and g.23116.CDS.1062

68. 6-methyl-3-oxo-heptanoyl-ACPNADP+ oxidoreductase
   H+ + NADPH + 6-methyl-3-oxo-heptanoyl-ACP <-> NADP+ + 6-methyl-3-hydroxy-heptanoyl-ACP  (cytosol)
   Genes: g.23116.CDS.1445

69. 3-oxoacyl-[acyl-carrier-protein] synthase (n-C6:0), EC 2.3.1.86
   H+ + Malonyl-[acyl-carrier protein] + Butyryl-ACP (n-C4:0ACP) -> acyl carrier protein + 3-Oxohexanoyl-[acyl-carrier protein] + CO2  (cytosol)
   Genes: g.23116.CDS.427 and g.23116.CDS.1062

70. 3-oxoacyl-[acyl-carrier-protein] reductase (n-C6:0), EC 1.1.1.100, 2.3.1.-, 2.3.1.85
   H+ + NADPH + 3-Oxohexanoyl-[acyl-carrier protein] <-> NADP+ + (R)-3-Hydroxyhexanoyl-[acyl-carrier protein]  (cytosol)
   Genes: g.23116.CDS.1445

71. 6-methyl-heptanoyl-ACPmalonyl-[acyl-carrier-protein] C-acyltransferase (decarboxylating)
   H+ + Malonyl-[acyl-carrier protein] + 6-methyl-heptanoyl-ACP -> acyl carrier protein + 8-methyl-3-oxo-nonanoyl-ACP + CO2  (cytosol)
   Genes: g.23116.CDS.427 and g.23116.CDS.1062

72. 8-methyl-3-oxo-nonanoyl-ACPNADP+ oxidoreductase
   H+ + NADPH + 8-methyl-3-oxo-nonanoyl-ACP <-> NADP+ + 8-methyl-3-hydroxy-nonanoyl-ACP  (cytosol)
   Genes: g.23116.CDS.1445

73. 3-oxoacyl-[acyl-carrier-protein] synthase (n-C8:0), EC 2.3.1.86
   H+ + Malonyl-[acyl-carrier protein] + Hexanoyl-ACP (n-C6:0ACP) -> acyl carrier protein + 3-Oxooctanoyl-[acyl-carrier protein] + CO2  (cytosol)
   Genes: g.23116.CDS.427 and g.23116.CDS.1062

74. 3-oxoacyl-[acyl-carrier-protein] reductase (n-C8:0), EC 1.1.1.100, 2.3.1.-, 2.3.1.85
   H+ + NADPH + 3-Oxooctanoyl-[acyl-carrier protein] <-> NADP+ + (R)-3-Hydroxyoctanoyl-[acyl-carrier protein]  (cytosol)
   Genes: g.23116.CDS.1445

75. 8-methyl-nonanoyl-ACPmalonyl-[acyl-carrier-protein] C-acyltransferase (decarboxylating)
   H+ + Malonyl-[acyl-carrier protein] + 8-methyl-nonanoyl-ACP -> acyl carrier protein + 10-methyl-3-oxo-undecanoyl-ACP + CO2  (cytosol)
   Genes: g.23116.CDS.427 and g.23116.CDS.1062

76. 10-methyl-3-oxo-undecanoyl-ACPNADP+ oxidoreductase
   H+ + NADPH + 10-methyl-3-oxo-undecanoyl-ACP <-> NADP+ + 10-methyl-3-hydroxy-undecanoyl-ACP  (cytosol)
   Genes: g.23116.CDS.1445

77. beta-ketoacyl-ACP synthase, EC 2.3.1.-, 2.3.1.179, 2.3.1.180
   H+ + Malonyl-[acyl-carrier protein] + Acetyl-ACP -> acyl carrier protein + Acetoacetyl-ACP + CO2  (cytosol)
   Genes: g.23116.CDS.427 and g.23116.CDS.1062

78. 3-oxoacyl-[acyl-carrier-protein] reductase (n-C4:0), EC 1.1.1.100
   H+ + NADPH + Acetoacetyl-ACP <-> NADP+ + (3R)-3-Hydroxyacyl-[acyl-carrier protein]  (cytosol)
   Genes: g.23116.CDS.1445

79. 3-hydroxy-palmetoyl-ACP synthesis
   2 H+ + NADPH + Malonyl-[acyl-carrier protein] + Myristoyl-ACP (n-C14:0ACP) -> acyl carrier protein + NADP+ + R-3-hydroxypalmitoyl-[acyl-carrier protein] + CO2  (cytosol)

Subsystem: Fatty acid synthesis